Glycine, serine and threonine metabolism - Sphingobium sp. RSMS
KEGG pathway sprs00260
Organism: Sphingobium sp. RSMS (Prokaryotes > Bacteria > Alphaproteobacteria > Sphingobium)
The steps and any description are KEGG's general ones. This genome's genes are matched to them by orthology.
Only part of this genome's gene assignments is listed here.
Class: Metabolism > Amino acid metabolism

[Threonine biosynthesis, aspartate => homoserine => threonine (module M00018, complete in this genome)]
1) L-Aspartate => 4-Phospho-L-aspartate. ATP + L-Aspartate <=> ADP + 4-Phospho-L-aspartate (R00480, EC 2.7.2.4). Catalysed by aspartate kinase: EGM87_02970, EGM87_10200.
2) 4-Phospho-L-aspartate => L-Aspartate 4-semialdehyde. L-Aspartate 4-semialdehyde + Orthophosphate + NADP+ <=> 4-Phospho-L-aspartate + NADPH + H+ (R02291, EC 1.2.1.11). Catalysed by aspartate-semialdehyde dehydrogenase: EGM87_05990.
3) L-Aspartate 4-semialdehyde <=> L-Homoserine. L-Homoserine + NAD+ <=> L-Aspartate 4-semialdehyde + NADH + H+ (R01773, EC 1.1.1.3). Catalysed by homoserine dehydrogenase: EGM87_17520. Alternatively: L-Homoserine + NADP+ <=> L-Aspartate 4-semialdehyde + NADPH + H+ (R01775, EC 1.1.1.3). Catalysed by homoserine dehydrogenase: EGM87_17520.
4) L-Homoserine => O-Phospho-L-homoserine. ATP + L-Homoserine <=> ADP + O-Phospho-L-homoserine (R01771, EC 2.7.1.39). Catalysed by homoserine kinase type II: thrB (EGM87_10900).
5) O-Phospho-L-homoserine => L-Threonine. O-Phospho-L-homoserine + H2O <=> L-Threonine + Orthophosphate (R01466, EC 4.2.3.1). Catalysed by threonine synthase: thrC (EGM87_16900).

[Ectoine biosynthesis, aspartate => ectoine (module M00033, complete in this genome)]
1) L-Aspartate => 4-Phospho-L-aspartate. Reaction R00480 (EGM87_02970, EGM87_10200), as in step 1 of module M00018.
2) 4-Phospho-L-aspartate => L-Aspartate 4-semialdehyde. Reaction R02291 (EGM87_05990), as in step 2 of module M00018.
3) L-Aspartate 4-semialdehyde => L-2,4-Diaminobutanoate. L-Glutamate + L-Aspartate 4-semialdehyde <=> 2-Oxoglutarate + L-2,4-Diaminobutanoate (R06977, EC 2.6.1.76). Catalysed by diaminobutyrate-2-oxoglutarate transaminase: ectB (EGM87_02985).
4) L-2,4-Diaminobutanoate => N(gamma)-Acetyldiaminobutyrate. L-2,4-Diaminobutanoate + Acetyl-CoA <=> N(gamma)-Acetyldiaminobutyrate + CoA (R06978, EC 2.3.1.178). Catalysed by L-2,4-diaminobutyric acid acetyltransferase: ectA (EGM87_02990).
5) N(gamma)-Acetyldiaminobutyrate => Ectoine. Reaction R06979.

[Glycine cleavage system (module M00621, complete in this genome)]
1) Glycine + Lipoylprotein <=> [Protein]-S8-aminomethyldihydrolipoyllysine + CO2 (R03425, EC 1.4.4.2). Catalysed by glycine cleavage system P protein (glycine dehydrogenase) subunit 1: gcvPA (EGM87_10710); glycine cleavage system P protein (glycine dehydrogenase) subunit 2: gcvPB (EGM87_10705).
2) [Protein]-S8-aminomethyldihydrolipoyllysine + Tetrahydrofolate <=> Dihydrolipoylprotein + 5,10-Methylenetetrahydrofolate + Ammonia (R04125, EC 2.1.2.10). Catalysed by glycine cleavage system T protein (aminomethyltransferase): gcvT (EGM87_10720).
3) Dihydrolipoylprotein => Lipoylprotein. Dihydrolipoylprotein + NAD+ <=> Lipoylprotein + NADH + H+ (R03815, EC 1.8.1.4). Catalysed by dihydrolipoyl dehydrogenase: lpdA (EGM87_01385), lpdA (EGM87_07495).
4) From the substrate of step 2: Glycine + Tetrahydrofolate => Ammonia + 5,10-Methylenetetrahydrofolate. Glycine + Tetrahydrofolate + NAD+ <=> 5,10-Methylenetetrahydrofolate + Ammonia + CO2 + NADH + H+ (R01221, EC 1.4.1.27). Catalysed by glycine cleavage system P protein (glycine dehydrogenase) subunit 1: gcvPA; glycine cleavage system P protein (glycine dehydrogenase) subunit 2: gcvPB; dihydrolipoyl dehydrogenase: lpdA; glycine cleavage system T protein (aminomethyltransferase): gcvT; glycine cleavage system H protein: gcvH (EGM87_10715).

[Serine biosynthesis, glycerate-3P => serine (module M00020, partly present)]
1) 3-Phospho-D-glycerate <=> 3-Phosphonooxypyruvate. 3-Phospho-D-glycerate + NAD+ <=> 3-Phosphonooxypyruvate + NADH + H+ (R01513, EC 1.1.1.95). Catalysed by D-3-phosphoglycerate dehydrogenase / 2-oxoglutarate reductase: serA (EGM87_15590).
2) 3-Phosphonooxypyruvate <=> O-Phospho-L-serine. Reaction R04173.
3) O-Phospho-L-serine => L-Serine. O-Phospho-L-serine + H2O <=> L-Serine + Orthophosphate (R00582, EC 3.1.3.3). Catalysed by phosphoserine phosphatase: serB (EGM87_03895).

[Further reactions]
- Glycine <=> L-Serine. 5,10-Methylenetetrahydrofolate + Glycine + H2O <=> Tetrahydrofolate + L-Serine (R00945, EC 2.1.2.1). Catalysed by glycine hydroxymethyltransferase: EGM87_04195.
- Ectoine => 5-Hydroxyectoine. Ectoine + 2-Oxoglutarate + Oxygen <=> 5-Hydroxyectoine + Succinate + CO2 (R08050, EC 1.14.11.55). Catalysed by ectoine hydroxylase: thpD (EGM87_02975).
- Glycine => 5-Aminolevulinate. Succinyl-CoA + Glycine <=> 5-Aminolevulinate + CoA + CO2 (R00830, EC 2.3.1.37). Catalysed by 5-aminolevulinate synthase: hemA (EGM87_06155).
- L-Serine => L-Tryptophan. L-Serine + Indoleglycerol phosphate <=> L-Tryptophan + D-Glyceraldehyde 3-phosphate + H2O (R02722, EC 4.2.1.20). Catalysed by tryptophan synthase alpha chain: trpA (EGM87_04420).
- D-Glycerate <=> Hydroxypyruvate. D-Glycerate + NAD+ <=> Hydroxypyruvate + NADH + H+ (R01388, EC 1.1.1.81). Catalysed by glyoxylate/hydroxypyruvate reductase: EGM87_11560.
- D-Glycerate <=> Hydroxypyruvate. D-Glycerate + NADP+ <=> Hydroxypyruvate + NADPH + H+ (R01392, EC 1.1.1.79, 1.1.1.81). Catalysed by glyoxylate/hydroxypyruvate reductase: EGM87_11560.
- D-Glycerate => 3-Phospho-D-glycerate. ATP + D-Glycerate <=> ADP + 3-Phospho-D-glycerate (R01514, EC 2.7.1.31). Catalysed by D-glycerate 3-kinase: EGM87_11320.
- 2-Phospho-D-glycerate <=> 3-Phospho-D-glycerate (R01518, EC 5.4.2.11). Catalysed by 2,3-bisphosphoglycerate-dependent phosphoglycerate mutase: gpmA (EGM87_07865).

[Modules complete in this genome]
- Ectoine biosynthesis, aspartate => ectoine (M00033)
- Threonine biosynthesis, aspartate => homoserine => threonine (M00018)
- Glycine cleavage system (M00621)
